Pathway: Sulfur cycle - Pseudoalteromonas shioyasakiensis
KEGG pathway psho01320
Organism: Pseudoalteromonas shioyasakiensis (Prokaryotes > Bacteria > other Gammaproteobacteria > Pseudoalteromonas)
The steps and any description are KEGG's general ones. This genome's genes are matched to them by orthology.
Class: Pathway map

[Assimilatory sulfate reduction, sulfate => H2S (module M00176, partly present)]
1. Sulfate => Adenylyl sulfate. ATP + Sulfate <=> Diphosphate + Adenylyl sulfate (R00529, EC 2.7.7.4). Catalysed by sulfate adenylyltransferase subunit 1: cysN (KQ246_15825); sulfate adenylyltransferase subunit 2: cysD (KQ246_15830).
2. Adenylyl sulfate => 3'-Phosphoadenylyl sulfate. ATP + Adenylyl sulfate <=> ADP + 3'-Phosphoadenylyl sulfate (R00509, EC 2.7.1.25). Catalysed by adenylylsulfate kinase: cysC (KQ246_15815).
3. 3'-Phosphoadenylyl sulfate => Sulfite. Thioredoxin + 3'-Phosphoadenylyl sulfate <=> Thioredoxin disulfide + Sulfite + Adenosine 3',5'-bisphosphate (R02021, EC 1.8.4.8). Catalysed by phosphoadenosine phosphosulfate reductase: KQ246_15135.
4. Sulfite => Hydrogen sulfide. Hydrogen sulfide + 3 NADP+ + 3 H2O <=> Sulfite + 3 NADPH + 3 H+ (R00858, EC 1.8.1.2). Catalysed by sulfite reductase (NADPH) flavoprotein alpha-component: KQ246_15125.

[Further reactions]
* Hydrogen sulfide => L-Cysteine. O-Acetyl-L-serine + Hydrogen sulfide <=> L-Cysteine + Acetate (R00897, EC 2.5.1.47). Catalysed by cysteine synthase: cysK (KQ246_03690).

[Modules complete in this genome]
* Cysteine biosynthesis, serine => cysteine (M00021)
